Metabolic pathways - Seohaeicola sp. tig00000074 (part 3 of 4)
KEGG pathway seoh01100
Organism: Seohaeicola sp. tig00000074 (Prokaryotes > Bacteria > Alphaproteobacteria > Seohaeicola)
Derived from the reference map by orthology, which does not show that the pathway is active here.
Only part of this genome's gene assignments is listed here.

[Tyrosine degradation, tyrosine => homogentisate (module M00044, partly present)]
2) 3-(4-Hydroxyphenyl)pyruvate <=> Homogentisate. Reaction R02521.
3) Homogentisate <=> 4-Maleylacetoacetate. Homogentisate + Oxygen <=> 4-Maleylacetoacetate (R02519, EC 1.13.11.5). Catalysed by homogentisate 1,2-dioxygenase: hmgA (ACMUJL_08240).
4) 4-Maleylacetoacetate <=> 4-Fumarylacetoacetate (R03181, EC 5.2.1.2). Catalysed by maleylacetoacetate isomerase: maiA (ACMUJL_09895).
5) 4-Fumarylacetoacetate <=> Acetoacetate + Fumarate. Acetoacetate + Fumarate <=> 4-Fumarylacetoacetate + H2O (R01364, EC 3.7.1.2). Catalysed by fumarylacetoacetase: fahA (ACMUJL_08245).

[Isoleucine biosynthesis, pyruvate => 2-oxobutanoate (module M00535, partly present)]
1) Pyruvate <=> (R)-2-Methylmalate. Reaction R07399.
2) (R)-2-Methylmalate <=> 2-Methylmaleate. (R)-2-Methylmalate <=> 2-Methylmaleate + H2O (R03896, EC 4.2.1.35). Catalysed by 3-isopropylmalate/(R)-2-methylmalate dehydratase large subunit: leuC; 3-isopropylmalate/(R)-2-methylmalate dehydratase small subunit: leuD.
3) 2-Methylmaleate <=> D-erythro-3-Methylmalate. 2-Methylmaleate + H2O <=> D-erythro-3-Methylmalate (R03898, EC 4.2.1.35). Catalysed by 3-isopropylmalate/(R)-2-methylmalate dehydratase large subunit: leuC; 3-isopropylmalate/(R)-2-methylmalate dehydratase small subunit: leuD.
4) D-erythro-3-Methylmalate <=> 2-Oxobutanoate. 2-Oxobutanoate + CO2 + NADH + H+ <=> D-erythro-3-Methylmalate + NAD+ (R00994, EC 1.1.1.85). Catalysed by 3-isopropylmalate dehydrogenase: leuB.

[Guanine ribonucleotide degradation, GMP => Urate (module M00959, partly present)]
1) GMP <=> Guanosine. GMP + H2O <=> Guanosine + Orthophosphate (R01227, EC 3.1.3.5). Catalysed by 5'/3'-nucleotidase: surE (ACMUJL_19205).
2) Guanosine <=> Guanine. Guanosine + Orthophosphate <=> Guanine + alpha-D-Ribose 1-phosphate (R02147, EC 2.4.2.1). Catalysed by purine-nucleoside phosphorylase: deoD (ACMUJL_15000).
3) Guanine <=> Xanthine. Guanine + H2O <=> Xanthine + Ammonia (R01676, EC 3.5.4.3). Catalysed by guanine deaminase: guaD (ACMUJL_17115).
4) Xanthine <=> Urate. Reaction R02103 or R02107.

[Serine biosynthesis, glycerate-3P => serine (module M00020, partly present)]
1) 3-Phospho-D-glycerate <=> 3-Phosphonooxypyruvate. 3-Phospho-D-glycerate + NAD+ <=> 3-Phosphonooxypyruvate + NADH + H+ (R01513, EC 1.1.1.95). Catalysed by D-3-phosphoglycerate dehydrogenase / 2-oxoglutarate reductase: ACMUJL_09195.
2) 3-Phosphonooxypyruvate <=> O-Phospho-L-serine. Reaction R04173.
3) O-Phospho-L-serine <=> L-Serine. O-Phospho-L-serine + H2O <=> L-Serine + Orthophosphate (R00582, EC 3.1.3.3). Catalysed by phosphoserine phosphatase: serB (ACMUJL_13550).

[C10-C20 isoprenoid biosynthesis, bacteria (module M00364, partly present)]
1) Dimethylallyl diphosphate + Isopentenyl diphosphate <=> Geranyl diphosphate. Dimethylallyl diphosphate + Isopentenyl diphosphate <=> Diphosphate + Geranyl diphosphate (R01658, EC 2.5.1.1). Catalysed by farnesyl diphosphate synthase: ACMUJL_11590.
2) Geranyl diphosphate + Isopentenyl diphosphate <=> trans,trans-Farnesyl diphosphate. Geranyl diphosphate + Isopentenyl diphosphate <=> Diphosphate + trans,trans-Farnesyl diphosphate (R02003, EC 2.5.1.10). Catalysed by farnesyl diphosphate synthase: ACMUJL_11590.
3) trans,trans-Farnesyl diphosphate + Isopentenyl diphosphate <=> Geranylgeranyl diphosphate. Reaction R02061.

[Methionine degradation (module M00035, partly present)]
1) L-Methionine <=> S-Adenosyl-L-methionine. Orthophosphate + Diphosphate + S-Adenosyl-L-methionine <=> ATP + L-Methionine + H2O (R00177, EC 2.5.1.6). Catalysed by S-adenosylmethionine synthetase: metK (ACMUJL_07860).
2) S-Adenosyl-L-methionine <=> S-Adenosyl-L-homocysteine. Reaction R04858.
3) S-Adenosyl-L-homocysteine <=> L-Homocysteine. S-Adenosyl-L-homocysteine + H2O <=> Adenosine + L-Homocysteine (R00192, EC 3.13.2.1). Catalysed by adenosylhomocysteinase: ahcY (ACMUJL_12280).
4) L-Serine + L-Homocysteine <=> L-Cystathionine. Reaction R01290.

[CMP-KDO biosynthesis, ribulose-5P => CMP-KDO (module M00063, partly present)]
1) D-Ribulose 5-phosphate <=> D-Arabinose 5-phosphate. Reaction R01530.
2) D-Arabinose 5-phosphate <=> 3-Deoxy-D-manno-octulosonate 8-phosphate. 3-Deoxy-D-manno-octulosonate 8-phosphate + Orthophosphate <=> Phosphoenolpyruvate + D-Arabinose 5-phosphate + H2O (R03254, EC 2.5.1.55). Catalysed by 2-dehydro-3-deoxyphosphooctonate aldolase (KDO 8-P synthase): kdsA (ACMUJL_06780).
3) 3-Deoxy-D-manno-octulosonate 8-phosphate <=> 3-Deoxy-D-manno-octulosonate. Reaction R03350.
4) 3-Deoxy-D-manno-octulosonate <=> CMP-3-deoxy-D-manno-octulosonate. CTP + 3-Deoxy-D-manno-octulosonate <=> Diphosphate + CMP-3-deoxy-D-manno-octulosonate (R03351, EC 2.7.7.38). Catalysed by 3-deoxy-manno-octulosonate cytidylyltransferase (CMP-KDO synthetase): ACMUJL_11860.

[Further reactions]
(25R)-3alpha,7alpha,12alpha-Trihydroxy-5beta-cholestan-26-oyl-CoA <=> (25S)-3alpha,7alpha,12alpha-Trihydroxy-5beta-cholestan-26-oyl-CoA (R08734, EC 5.1.99.4). Catalysed by alpha-methylacyl-CoA racemase: ACMUJL_03345.
(25R)-3alpha,7alpha-Dihydroxy-5beta-cholestanoyl-CoA <=> (25S)-3alpha,7alpha-Dihydroxy-5beta-cholestanoyl-CoA (R08739, EC 5.1.99.4). Catalysed by alpha-methylacyl-CoA racemase: ACMUJL_03345.
Acetyl-CoA <=> Malonyl-CoA. ATP + Acetyl-CoA + HCO3- <=> ADP + Orthophosphate + Malonyl-CoA (R00742, EC 6.4.1.2). Catalysed by acetyl-CoA carboxylase carboxyl transferase subunit beta: accD (ACMUJL_09530).
Propenoyl-CoA <=> Propanoyl-CoA. Propanoyl-CoA + NADP+ <=> Propenoyl-CoA + NADPH + H+ (R00919, EC 1.3.1.-). Catalysed by acrylyl-CoA reductase (NADPH): acuI (ACMUJL_20405).
(3S)-Citramalyl-CoA <=> Acetyl-CoA + Pyruvate (R00237, EC 4.1.3.25). Catalysed by malyl-CoA/(S)-citramalyl-CoA lyase: ACMUJL_09380.
Malonyl-CoA + Acyl-carrier protein <=> Malonyl-[acyl-carrier protein]. Malonyl-CoA + Acyl-carrier protein <=> CoA + Malonyl-[acyl-carrier protein] (R01626, EC 2.3.1.39). Catalysed by [acyl-carrier-protein] S-malonyltransferase: fabD (ACMUJL_02875).
3-Oxo-OPC8-CoA <=> OPC6-CoA. OPC6-CoA + Acetyl-CoA <=> CoA + 3-Oxo-OPC8-CoA (R07891, EC 2.3.1.16). Catalysed by acetyl-CoA acyltransferase: ACMUJL_09825.
3-Oxo-OPC6-CoA <=> OPC4-CoA. OPC4-CoA + Acetyl-CoA <=> CoA + 3-Oxo-OPC6-CoA (R07895, EC 2.3.1.16). Catalysed by acetyl-CoA acyltransferase: ACMUJL_09825.
3-Oxo-OPC4-CoA <=> (+)-7-Isojasmonic acid CoA. (+)-7-Isojasmonic acid CoA + Acetyl-CoA <=> CoA + 3-Oxo-OPC4-CoA (R07899, EC 2.3.1.16). Catalysed by acetyl-CoA acyltransferase: ACMUJL_09825.
2-Oxoglutarate <=> L-Glutamate. L-Glutamate + NADP+ + H2O <=> 2-Oxoglutarate + Ammonia + NADPH + H+ (R00248, EC 1.4.1.13). Catalysed by glutamate synthase (NADPH) large chain: gltB (ACMUJL_11770).
GTP <=> Formamidopyrimidine nucleoside triphosphate. GTP + H2O <=> Formamidopyrimidine nucleoside triphosphate (R00428, EC 3.5.4.16). Catalysed by GTP cyclohydrolase IB: folE2 (ACMUJL_03780).
Formamidopyrimidine nucleoside triphosphate <=> 2,5-Diaminopyrimidine nucleoside triphosphate. Formamidopyrimidine nucleoside triphosphate + H2O <=> 2,5-Diaminopyrimidine nucleoside triphosphate + Formate (R05046, EC 3.5.4.16). Catalysed by GTP cyclohydrolase IB: folE2.
2,5-Diaminopyrimidine nucleoside triphosphate <=> 2,5-Diamino-6-(5'-triphosphoryl-3',4'-trihydroxy-2'-oxopentyl)-amino-4-oxopyrimidine (R05048, EC 3.5.4.16). Catalysed by GTP cyclohydrolase IB: folE2.
2,5-Diamino-6-(5'-triphosphoryl-3',4'-trihydroxy-2'-oxopentyl)-amino-4-oxopyrimidine <=> 7,8-Dihydroneopterin 3'-triphosphate. 7,8-Dihydroneopterin 3'-triphosphate + H2O <=> 2,5-Diamino-6-(5'-triphosphoryl-3',4'-trihydroxy-2'-oxopentyl)-amino-4-oxopyrimidine (R04639, EC 3.5.4.16). Catalysed by GTP cyclohydrolase IB: folE2.
6-(Hydroxymethyl)-7,8-dihydropterin <=> 6-Hydroxymethyl-7,8-dihydropterin diphosphate. ATP + 6-(Hydroxymethyl)-7,8-dihydropterin <=> AMP + 6-Hydroxymethyl-7,8-dihydropterin diphosphate (R03503, EC 2.7.6.3). Catalysed by 2-amino-4-hydroxy-6-hydroxymethyldihydropteridine diphosphokinase: folK (ACMUJL_07495).
6-(Hydroxymethyl)-7,8-dihydropterin <=> Dihydropteroate. 6-(Hydroxymethyl)-7,8-dihydropterin + 4-Aminobenzoate <=> Dihydropteroate + H2O (R03066, EC 2.5.1.15). Catalysed by dihydropteroate synthase: folP (ACMUJL_03725).
6-Hydroxymethyl-7,8-dihydropterin diphosphate <=> Dihydropteroate. 6-Hydroxymethyl-7,8-dihydropterin diphosphate + 4-Aminobenzoate <=> Diphosphate + Dihydropteroate (R03067, EC 2.5.1.15). Catalysed by dihydropteroate synthase: folP.
Uroporphyrinogen III <=> Precorrin 2. 2 S-Adenosyl-L-methionine + Uroporphyrinogen III <=> 2 S-Adenosyl-L-homocysteine + Precorrin 2 (R03194, EC 2.1.1.107). Catalysed by uroporphyrin-III C-methyltransferase: cobA (ACMUJL_02700).
Hydrogenobyrinate a,c diamide <=> Cob(II)yrinate a,c diamide. Hydrogenobyrinate a,c diamide + Cobalt ion + ATP + H2O <=> Cob(II)yrinate a,c diamide + Orthophosphate + ADP + H+ (R05227, EC 6.6.1.2). Catalysed by cobaltochelatase CobS: cobS (ACMUJL_18740); cobaltochelatase CobT: cobT (ACMUJL_18735).
2-Phosphoglycolate <=> Glycolate. 2-Phosphoglycolate + H2O <=> Glycolate + Orthophosphate (R01334, EC 3.1.3.18). Catalysed by phosphoglycolate phosphatase: ACMUJL_14205, ACMUJL_18955.
Glycolate + Oxygen <=> Glyoxylate + Hydrogen peroxide (R00475, EC 1.1.3.15). Catalysed by glycolate dehydrogenase iron-sulfur subunit: glcF (ACMUJL_11275).
Malonyl-[acp] methyl ester <=> 3-Ketoglutaryl-[acp] methyl ester. Malonyl-[acp] methyl ester + Malonyl-[acyl-carrier protein] <=> 3-Ketoglutaryl-[acp] methyl ester + CO2 + Acyl-carrier protein (R10115, EC 2.3.1.179, 2.3.1.41). Catalysed by 3-oxoacyl-[acyl-carrier-protein] synthase I: fabB; 3-oxoacyl-[acyl-carrier-protein] synthase II: fabF.
3-Hydroxyglutaryl-[acp] methyl ester <=> Enoylglutaryl-[acp] methyl ester. 3-Hydroxyglutaryl-[acp] methyl ester <=> Enoylglutaryl-[acp] methyl ester + H2O (R10117, EC 4.2.1.59). Catalysed by 3-hydroxyacyl-[acyl-carrier-protein] dehydratase: fabZ.
Glutaryl-[acp] methyl ester <=> 3-Ketopimeloyl-[acp] methyl ester. Glutaryl-[acp] methyl ester + Malonyl-[acyl-carrier protein] <=> 3-Ketopimeloyl-[acp] methyl ester + CO2 + Acyl-carrier protein (R10119, EC 2.3.1.179, 2.3.1.41). Catalysed by 3-oxoacyl-[acyl-carrier-protein] synthase I: fabB; 3-oxoacyl-[acyl-carrier-protein] synthase II: fabF.
3-Hydroxypimeloyl-[acp] methyl ester <=> Enoylpimeloyl-[acp] methyl ester. 3-Hydroxypimeloyl-[acp] methyl ester <=> Enoylpimeloyl-[acp] methyl ester + H2O (R10121, EC 4.2.1.59). Catalysed by 3-hydroxyacyl-[acyl-carrier-protein] dehydratase: fabZ.
GTP <=> 2,5-Diamino-6-(5-phospho-D-ribosylamino)pyrimidin-4(3H)-one. GTP + 4 H2O <=> Formate + 2,5-Diamino-6-(5-phospho-D-ribosylamino)pyrimidin-4(3H)-one + 2 Orthophosphate (R00425, EC 3.5.4.25). Catalysed by GTP cyclohydrolase II: ribA (ACMUJL_11375), ribA (ACMUJL_13270); 3,4-dihydroxy 2-butanone 4-phosphate synthase / GTP cyclohydrolase II: ribB (ACMUJL_18215).
2,5-Diamino-6-(5-phospho-D-ribosylamino)pyrimidin-4(3H)-one <=> 5-Amino-6-(5'-phosphoribosylamino)uracil. 2,5-Diamino-6-(5-phospho-D-ribosylamino)pyrimidin-4(3H)-one + H2O <=> 5-Amino-6-(5'-phosphoribosylamino)uracil + Ammonia (R03459, EC 3.5.4.26). Catalysed by diaminohydroxyphosphoribosylaminopyrimidine deaminase / 5-amino-6-(5-phosphoribosylamino)uracil reductase: ribD (ACMUJL_18185).
5-Amino-6-(5'-phosphoribosylamino)uracil <=> 5-Amino-6-(5'-phospho-D-ribitylamino)uracil. 5-Amino-6-(5'-phospho-D-ribitylamino)uracil + NADP+ <=> 5-Amino-6-(5'-phosphoribosylamino)uracil + NADPH + H+ (R03458, EC 1.1.1.193). Catalysed by diaminohydroxyphosphoribosylaminopyrimidine deaminase / 5-amino-6-(5-phosphoribosylamino)uracil reductase: ribD.
D-Ribulose 5-phosphate <=> L-3,4-Dihydroxybutan-2-one 4-phosphate. D-Ribulose 5-phosphate <=> L-3,4-Dihydroxybutan-2-one 4-phosphate + Formate (R07281, EC 4.1.99.12). Catalysed by 3,4-dihydroxy 2-butanone 4-phosphate synthase / GTP cyclohydrolase II: ribB.
1-Deoxy-D-xylulose 5-phosphate + Iminoglycine + Thiocarboxy-[sulfur-carrier protein] <=> 2-[(2R,5Z)-2-Carboxy-4-methylthiazol-5(2H)-ylidene]ethyl phosphate. 1-Deoxy-D-xylulose 5-phosphate + Iminoglycine + Thiocarboxy-[sulfur-carrier protein] <=> 2-[(2R,5Z)-2-Carboxy-4-methylthiazol-5(2H)-ylidene]ethyl phosphate + Sulfur-carrier protein + 2 H2O (R10247, EC 2.8.1.10). Catalysed by thiazole synthase: ACMUJL_19500.
4-Amino-2-methyl-5-(phosphooxymethyl)pyrimidine <=> 4-Amino-5-hydroxymethyl-2-methylpyrimidine diphosphate. ATP + 4-Amino-2-methyl-5-(phosphooxymethyl)pyrimidine <=> ADP + 4-Amino-5-hydroxymethyl-2-methylpyrimidine diphosphate (R04509, EC 2.7.4.7). Catalysed by hydroxymethylpyrimidine/phosphomethylpyrimidine kinase: thiD (ACMUJL_19515).
Demethylmenaquinol <=> Menaquinol. Demethylmenaquinol + S-Adenosyl-L-methionine <=> Menaquinol + S-Adenosyl-L-homocysteine (R09736, EC 2.1.1.163). Catalysed by demethylmenaquinone methyltransferase / 2-methoxy-6-polyprenyl-1,4-benzoquinol methylase: ubiE (ACMUJL_12505).
4-Hydroxybenzoate + all-trans-Polyprenyl diphosphate <=> 4-Hydroxy-3-polyprenylbenzoate. all-trans-Polyprenyl diphosphate + 4-Hydroxybenzoate <=> 4-Hydroxy-3-polyprenylbenzoate + Diphosphate (R05000, EC 2.5.1.39). Catalysed by 4-hydroxybenzoate polyprenyltransferase: ubiA (ACMUJL_14640).
2-Polyprenyl-6-hydroxyphenol <=> 2-Polyprenyl-6-methoxyphenol. 2-Polyprenyl-6-hydroxyphenol + S-Adenosyl-L-methionine <=> 2-Polyprenyl-6-methoxyphenol + S-Adenosyl-L-homocysteine (R08769, EC 2.1.1.222). Catalysed by 2-polyprenyl-6-hydroxyphenyl methylase / 3-demethylubiquinone-9 3-methyltransferase: ubiG (ACMUJL_11960).
2-Methoxy-6-all-trans-polyprenyl-1,4-benzoquinol <=> 5-Methoxy-2-methyl-3-(all-trans-polyprenyl)benzene-1,4-diol. S-Adenosyl-L-methionine + 2-Methoxy-6-all-trans-polyprenyl-1,4-benzoquinol <=> S-Adenosyl-L-homocysteine + 5-Methoxy-2-methyl-3-(all-trans-polyprenyl)benzene-1,4-diol (R09737, EC 2.1.1.201). Catalysed by demethylmenaquinone methyltransferase / 2-methoxy-6-polyprenyl-1,4-benzoquinol methylase: ubiE.
3-Demethylubiquinol <=> Ubiquinol. S-Adenosyl-L-methionine + 3-Demethylubiquinol <=> S-Adenosyl-L-homocysteine + Ubiquinol (R12657, EC 2.1.1.64). Catalysed by 2-polyprenyl-6-hydroxyphenyl methylase / 3-demethylubiquinone-9 3-methyltransferase: ubiG.
L-Homoserine <=> O-Succinyl-L-homoserine. Succinyl-CoA + L-Homoserine <=> CoA + O-Succinyl-L-homoserine (R01777, EC 2.3.1.46). Catalysed by homoserine O-succinyltransferase/O-acetyltransferase: metA (ACMUJL_01105).
Phenylacetyl-CoA <=> 2-(1,2-Epoxy-1,2-dihydrophenyl)acetyl-CoA. Phenylacetyl-CoA + Oxygen + NADPH + H+ <=> 2-(1,2-Epoxy-1,2-dihydrophenyl)acetyl-CoA + H2O + NADP+ (R09838, EC 1.14.13.149). Catalysed by ring-1,2-phenylacetyl-CoA epoxidase subunit PaaA: paaA (ACMUJL_11570); ring-1,2-phenylacetyl-CoA epoxidase subunit PaaB: paaB (ACMUJL_11565); ring-1,2-phenylacetyl-CoA epoxidase subunit PaaC: paaC (ACMUJL_11560); ring-1,2-phenylacetyl-CoA epoxidase subunit PaaD: paaD (ACMUJL_11555).
2-Oxepin-2(3H)-ylideneacetyl-CoA <=> 3-Oxo-5,6-dehydrosuberyl-CoA semialdehyde. 2-Oxepin-2(3H)-ylideneacetyl-CoA + H2O <=> 3-Oxo-5,6-dehydrosuberyl-CoA semialdehyde (R09836, EC 3.3.2.12). Catalysed by oxepin-CoA hydrolase / 3-oxo-5,6-dehydrosuberyl-CoA semialdehyde dehydrogenase: paaZ (ACMUJL_09650).
3-Oxo-5,6-dehydrosuberyl-CoA semialdehyde <=> 3-Oxo-5,6-dehydrosuberyl-CoA. 3-Oxo-5,6-dehydrosuberyl-CoA semialdehyde + NADP+ + H2O <=> 3-Oxo-5,6-dehydrosuberyl-CoA + NADPH + H+ (R09820, EC 1.2.1.91). Catalysed by oxepin-CoA hydrolase / 3-oxo-5,6-dehydrosuberyl-CoA semialdehyde dehydrogenase: paaZ.
3-Oxoadipyl-CoA <=> Succinyl-CoA. Succinyl-CoA + Acetyl-CoA <=> CoA + 3-Oxoadipyl-CoA (R00829, EC 2.3.1.16). Catalysed by acetyl-CoA acyltransferase: ACMUJL_09825.
Coproporphyrin III <=> Fe-coproporphyrin III. Fe-coproporphyrin III + 2 H+ <=> Coproporphyrin III + Fe2+ (R11329, EC 4.99.1.9). Catalysed by protoporphyrin/coproporphyrin ferrochelatase: hemH.
L-Tryptophan <=> L-Formylkynurenine. L-Tryptophan + Oxygen <=> L-Formylkynurenine (R00678, EC 1.13.11.11). Catalysed by tryptophan 2,3-dioxygenase: kynA (ACMUJL_18840).
3-Hydroxy-L-kynurenine <=> 3-Hydroxyanthranilate. 3-Hydroxy-L-kynurenine + H2O <=> 3-Hydroxyanthranilate + L-Alanine (R02668, EC 3.7.1.3). Catalysed by kynureninase: kynU (ACMUJL_18845).
Nicotinate D-ribonucleotide <=> Deamino-NAD+. ATP + Nicotinate D-ribonucleotide <=> Diphosphate + Deamino-NAD+ (R03005, EC 2.7.7.18). Catalysed by nicotinate-nucleotide adenylyltransferase: ACMUJL_15400.
(Z)-But-2-ene-1,2,3-tricarboxylate <=> (2S,3R)-3-Hydroxybutane-1,2,3-tricarboxylate. (2S,3R)-3-Hydroxybutane-1,2,3-tricarboxylate <=> (Z)-But-2-ene-1,2,3-tricarboxylate + H2O (R04425, EC 4.2.1.99). Catalysed by aconitate hydratase A / 2-methylisocitrate dehydratase: acnA.
4-Methyl-2-oxopentanoate + Thiamin diphosphate <=> 3-Methyl-1-hydroxybutyl-ThPP + CO2 (R07601, EC 1.2.4.4). Catalysed by 2-oxoisovalerate dehydrogenase E1 component: pdhA (ACMUJL_07220).
3-Methyl-1-hydroxybutyl-ThPP + Enzyme N6-(lipoyl)lysine <=> [Dihydrolipoyllysine-residue (2-methylpropanoyl)transferase] S-(3-methylbutanoyl)dihydrolipoyllysine + Thiamin diphosphate (R07602, EC 1.2.4.4). Catalysed by 2-oxoisovalerate dehydrogenase E1 component: pdhA.
3-Methylbutanoyl-CoA <=> 3-Methylcrotonyl-CoA. 3-Methylbutanoyl-CoA + FAD <=> 3-Methylcrotonyl-CoA + FADH2 (R04095, EC 1.3.8.7). Catalysed by acyl-CoA dehydrogenase: ACMUJL_01830, ACMUJL_04545.
3-Methylglutaconyl-CoA <=> (S)-3-Hydroxy-3-methylglutaryl-CoA. (S)-3-Hydroxy-3-methylglutaryl-CoA <=> 3-Methylglutaconyl-CoA + H2O (R02085, EC 4.2.1.18). Catalysed by methylglutaconyl-CoA hydratase: ACMUJL_04555.
Glycine <=> 5-Aminolevulinate. Succinyl-CoA + Glycine <=> 5-Aminolevulinate + CoA + CO2 (R00830, EC 2.3.1.37). Catalysed by 5-aminolevulinate synthase: hemA (ACMUJL_08640), hemA (ACMUJL_19595).
N-Acetyl-L-citrulline <=> L-Citrulline. N-Acetyl-L-citrulline + H2O <=> Acetate + L-Citrulline (R09107, EC 3.5.1.16). Catalysed by acetylornithine deacetylase: argE.
Indoleglycerol phosphate <=> Indole. Indoleglycerol phosphate <=> Indole + D-Glyceraldehyde 3-phosphate (R02340, EC 4.2.1.20). Catalysed by tryptophan synthase alpha chain: trpA.
Pantetheine 4'-phosphate <=> Dephospho-CoA. ATP + Pantetheine 4'-phosphate <=> Diphosphate + Dephospho-CoA (R03035, EC 2.7.7.3). Catalysed by pantetheine-phosphate adenylyltransferase: coaD (ACMUJL_02565).
D-Glucose 1-phosphate <=> UDP-glucose. UTP + D-Glucose 1-phosphate <=> Diphosphate + UDP-glucose (R00289, EC 2.7.7.9). Catalysed by UTP--glucose-1-phosphate uridylyltransferase: galU (ACMUJL_11850).
Pyridoxine phosphate <=> Pyridoxal phosphate. Pyridoxine phosphate + Oxygen <=> Hydrogen peroxide + Pyridoxal phosphate (R00278, EC 1.4.3.5). Catalysed by pyridoxamine 5'-phosphate oxidase: pdxH (ACMUJL_02360).
IMP <=> Inosine. IMP + H2O <=> Inosine + Orthophosphate (R01126, EC 3.1.3.5). Catalysed by 5'/3'-nucleotidase: surE.
AMP <=> Adenosine. AMP + H2O <=> Adenosine + Orthophosphate (R00183, EC 3.1.3.5). Catalysed by 5'/3'-nucleotidase: surE.
Inosine <=> Hypoxanthine. Inosine + Orthophosphate <=> Hypoxanthine + alpha-D-Ribose 1-phosphate (R01863, EC 2.4.2.1). Catalysed by purine-nucleoside phosphorylase: deoD.
Thiamin monophosphate <=> Thiamine. Thiamin monophosphate + H2O <=> Thiamine + Orthophosphate (R02135, EC 3.1.3.100). Catalysed by ribosome biogenesis GTPase / thiamine phosphate phosphatase: rsgA (ACMUJL_09220).
Thiamine <=> Thiamin diphosphate. ATP + Thiamine <=> AMP + Thiamin diphosphate (R00619, EC 2.7.6.2). Catalysed by thiamine pyrophosphokinase: ACMUJL_03950.
L-Glutamine <=> Carbamoyl phosphate. 2 ATP + L-Glutamine + HCO3- + H2O <=> 2 ADP + Orthophosphate + L-Glutamate + Carbamoyl phosphate (R00575, EC 6.3.5.5). Catalysed by carbamoyl-phosphate synthase large subunit: carB (ACMUJL_06575); carbamoyl-phosphate synthase small subunit: carA (ACMUJL_03660).
Carbamoyl phosphate <=> N-Carbamoyl-L-aspartate. Carbamoyl phosphate + L-Aspartate <=> Orthophosphate + N-Carbamoyl-L-aspartate (R01397, EC 2.1.3.2). Catalysed by aspartate carbamoyltransferase catalytic subunit: ACMUJL_14685.
N-Carbamoyl-L-aspartate <=> (S)-Dihydroorotate. (S)-Dihydroorotate + H2O <=> N-Carbamoyl-L-aspartate (R01993, EC 3.5.2.3). Catalysed by dihydroorotase: pyrC (ACMUJL_14665), pyrC (ACMUJL_19280).
Orotidine 5'-phosphate <=> UMP. Orotidine 5'-phosphate <=> UMP + CO2 (R00965, EC 4.1.1.23). Catalysed by orotidine-5'-phosphate decarboxylase: pyrF (ACMUJL_10865).
5-Hydroxyisourate <=> 5-Hydroxy-2-oxo-4-ureido-2,5-dihydro-1H-imidazole-5-carboxylate. 5-Hydroxyisourate + H2O <=> 5-Hydroxy-2-oxo-4-ureido-2,5-dihydro-1H-imidazole-5-carboxylate (R06601, EC 3.5.2.17). Catalysed by 5-hydroxyisourate hydrolase: uraH (ACMUJL_12785).
(S)-Allantoin <=> Allantoate. (S)-Allantoin + H2O <=> Allantoate (R02425, EC 3.5.2.5). Catalysed by allantoinase: puuE (ACMUJL_12780).
(2R)-3-Sulfolactate <=> 3-Sulfopyruvate. (2R)-3-Sulfolactate + NAD+ <=> 3-Sulfopyruvate + NADH + H+ (R07136, EC 1.1.1.37). Catalysed by malate dehydrogenase: mdh.
O-Phospho-L-homoserine <=> L-Threonine. O-Phospho-L-homoserine + H2O <=> L-Threonine + Orthophosphate (R01466, EC 4.2.3.1). Catalysed by threonine synthase: thrC (ACMUJL_17535).
Dephospho-CoA <=> CoA. ATP + Dephospho-CoA <=> ADP + CoA (R00130, EC 2.7.1.24). Catalysed by dephospho-CoA kinase: coaE (ACMUJL_12160).
2-Hydroxy-5-carboxymethylmuconate semialdehyde <=> 5-Carboxymethyl-2-hydroxymuconate. 2-Hydroxy-5-carboxymethylmuconate semialdehyde + NAD+ + H2O <=> 5-Carboxymethyl-2-hydroxymuconate + NADH + H+ (R04418, EC 1.2.1.60). Catalysed by 5-carboxymethyl-2-hydroxymuconic-semialdehyde dehydrogenase: hpaE (ACMUJL_08365).
Trimethylamine <=> 2-(Methylthio)ethanesulfonate. Trimethylamine + Coenzyme M <=> 2-(Methylthio)ethanesulfonate + Dimethylamine (R09124, EC 2.1.1.250). Catalysed by trimethylamine---corrinoid protein Co-methyltransferase: ACMUJL_09445.
GTP <=> (8S)-3',8-Cyclo-7,8-dihydroguanosine 5'-triphosphate. GTP + S-Adenosyl-L-methionine + Reduced acceptor <=> (8S)-3',8-Cyclo-7,8-dihydroguanosine 5'-triphosphate + 5'-Deoxyadenosine + L-Methionine + Acceptor (R09394, EC 4.1.99.22). Catalysed by GTP 3',8-cyclase: moaA (ACMUJL_18930).
(8S)-3',8-Cyclo-7,8-dihydroguanosine 5'-triphosphate <=> Precursor Z. (8S)-3',8-Cyclo-7,8-dihydroguanosine 5'-triphosphate + H2O <=> Precursor Z + Diphosphate (R11372, EC 4.6.1.17). Catalysed by cyclic pyranopterin monophosphate synthase: moaC (ACMUJL_02415).
Molybdopterin <=> Adenylated molybdopterin. ATP + Molybdopterin <=> Diphosphate + Adenylated molybdopterin (R09726, EC 2.7.7.75). Catalysed by molybdopterin adenylyltransferase: moaB (ACMUJL_14700).
Agmatine <=> Putrescine. Agmatine + H2O <=> Putrescine + Urea (R01157, EC 3.5.3.11). Catalysed by agmatinase: speB (ACMUJL_02115).
gamma-L-Glutamylputrescine <=> gamma-Glutamyl-gamma-aminobutyraldehyde. gamma-L-Glutamylputrescine + H2O + Oxygen <=> gamma-Glutamyl-gamma-aminobutyraldehyde + Ammonia + Hydrogen peroxide (R07415, EC 1.4.3.-). Catalysed by gamma-glutamylputrescine oxidase: ACMUJL_04040.
UDP-alpha-D-galactose <=> UDP-glucose. UDP-glucose <=> UDP-alpha-D-galactose (R00291, EC 5.1.3.2). Catalysed by UDP-glucose 4-epimerase: galE (ACMUJL_07290).
2-Oxo-2,3-dihydrofuran-5-acetate <=> 3-Oxoadipate. 2-Oxo-2,3-dihydrofuran-5-acetate + H2O <=> 3-Oxoadipate (R02991, EC 3.1.1.24). Catalysed by 3-oxoadipate enol-lactonase: pcaD (ACMUJL_07965).
(S)-1-Pyrroline-5-carboxylate <=> L-Proline. L-Proline + NAD+ <=> (S)-1-Pyrroline-5-carboxylate + NADH + H+ (R01248, EC 1.5.1.2). Catalysed by pyrroline-5-carboxylate reductase: proC.
4-Amino-5-hydroxymethyl-2-methylpyrimidine <=> 4-Amino-2-methyl-5-(phosphooxymethyl)pyrimidine. ATP + 4-Amino-5-hydroxymethyl-2-methylpyrimidine <=> ADP + 4-Amino-2-methyl-5-(phosphooxymethyl)pyrimidine (R03471, EC 2.7.1.49). Catalysed by hydroxymethylpyrimidine/phosphomethylpyrimidine kinase: thiD.
3-(Methylthio)propanoyl-CoA <=> 3-(Methylthio)acryloyl-CoA. 3-(Methylthio)propanoyl-CoA + Acceptor <=> 3-(Methylthio)acryloyl-CoA + Reduced acceptor (R11130, EC 1.3.99.41). Catalysed by 3-(methylsulfanyl)propanoyl-CoA dehydrogenase: ACMUJL_06230.
gamma-L-Glutamyl-L-cysteine <=> Glutathione. ATP + gamma-L-Glutamyl-L-cysteine + Glycine <=> ADP + Orthophosphate + Glutathione (R00497, EC 6.3.2.3). Catalysed by glutathione synthase: gshB (ACMUJL_06845).
Hexadecanoic acid <=> Palmitoyl-CoA. ATP + Hexadecanoic acid + CoA <=> AMP + Palmitoyl-CoA + Diphosphate (R01280, EC 6.2.1.3). Catalysed by long-chain-fatty-acid---CoA ligase: ACMUJL_08770.
Ubiquinone + NADH + H+ => Ubiquinol + NAD+. Ubiquinone + NADH + H+ + 4 H+ <=> Ubiquinol + NAD+ + 4 H+ (R11945, EC 7.1.1.2). Catalysed by NADH-quinone oxidoreductase subunit F: nuoF (ACMUJL_19055); NADH-quinone oxidoreductase subunit G: nuoG (ACMUJL_19070); NADH-quinone oxidoreductase subunit H: nuoH (ACMUJL_19080); NADH-quinone oxidoreductase subunit I: nuoI (ACMUJL_19085); NADH-quinone oxidoreductase subunit J: ACMUJL_19095; NADH-quinone oxidoreductase subunit K: nuoK (ACMUJL_19100); NADH-quinone oxidoreductase subunit L: nuoL (ACMUJL_19105); NADH-quinone oxidoreductase subunit M: ACMUJL_19110; NADH-quinone oxidoreductase subunit N: nuoN (ACMUJL_19115).
Thiosulfate <=> Sulfate. Thiosulfate + 5 H2O + 8 Ferricytochrome c <=> 2 Sulfate + 8 Ferrocytochrome c + 10 H+ (R10151). Catalysed by L-cysteine S-thiosulfotransferase: soxA (ACMUJL_03575); L-cysteine S-thiosulfotransferase: soxX (ACMUJL_03590); sulfane dehydrogenase subunit SoxC: soxC (ACMUJL_03565); sulfur-oxidizing protein SoxY: soxY (ACMUJL_03585); sulfur-oxidizing protein SoxZ: soxZ (ACMUJL_03580).
2-Oxoadipate <=> Glutaryl-CoA. 2-Oxoadipate + CoA + NAD+ <=> Glutaryl-CoA + CO2 + NADH + H+ (R01933, EC 1.2.1.-). Catalysed by dihydrolipoyl dehydrogenase: lpdA; 2-oxoglutarate dehydrogenase E2 component (dihydrolipoamide succinyltransferase): odhB.
Malonyl-[acyl-carrier protein] + Hexadecanoyl-[acp] <=> 3-Oxostearoyl-[acp]. Hexadecanoyl-[acp] + Malonyl-[acyl-carrier protein] <=> 3-Oxostearoyl-[acp] + Acyl-carrier protein + CO2 (R07762, EC 2.3.1.179, 2.3.1.41). Catalysed by 3-oxoacyl-[acyl-carrier-protein] synthase I: fabB; 3-oxoacyl-[acyl-carrier-protein] synthase II: fabF.
(3R)-3-Hydroxyoctadecanoyl-[acyl-carrier protein] <=> (2E)-Octadecenoyl-[acp]. (3R)-3-Hydroxyoctadecanoyl-[acyl-carrier protein] <=> (2E)-Octadecenoyl-[acp] + H2O (R07764, EC 2.3.1.-, 4.2.1.-). Catalysed by 3-hydroxyacyl-[acyl-carrier-protein] dehydratase: fabZ.
CoA <=> Acyl-carrier protein. CoA + Apo-[acyl-carrier protein] <=> Adenosine 3',5'-bisphosphate + Acyl-carrier protein (R01625, EC 2.7.8.7). Catalysed by holo-[acyl-carrier protein] synthase: acpS (ACMUJL_07465).
Pantetheine 4'-phosphate <=> Dephospho-CoA. Dephospho-CoA + H2O <=> Pantetheine 4'-phosphate + AMP (R03036, EC 3.6.1.9). Catalysed by nucleoside triphosphate diphosphatase: mazG (ACMUJL_02125).
Poly-beta-hydroxybutyrate <=> (R)-3-((R)-3-Hydroxybutanoyloxy)butanoate. Poly-beta-hydroxybutyrate + H2O <=> Poly[(R)-3-hydroxybutanoate]x + (R)-3-((R)-3-Hydroxybutanoyloxy)butanoate (R05118, EC 3.1.1.75). Catalysed by poly(3-hydroxybutyrate) depolymerase: phaZ (ACMUJL_04070).
Propanoyl-CoA <=> 2-Methylacetoacetyl-CoA. Propanoyl-CoA + Acetyl-CoA <=> CoA + 2-Methylacetoacetyl-CoA (R00927, EC 2.3.1.16). Catalysed by acetyl-CoA acyltransferase: ACMUJL_09825.
Glyoxylate + L-Aspartate <=> Oxaloacetate + Glycine. Glycine + Oxaloacetate <=> Glyoxylate + L-Aspartate (R00373, EC 2.6.1.35). Catalysed by glycine---oxaloacetate transaminase: bhcA (ACMUJL_04325).
L-Glutamate <=> L-Glutamine. L-Glutamine + H2O <=> L-Glutamate + Ammonia (R00256, EC 3.5.1.2, 6.3.5.5). Catalysed by carbamoyl-phosphate synthase large subunit: carB; carbamoyl-phosphate synthase small subunit: carA; phosphoribosylformylglycinamidine synthase subunit PurQ / glutaminase: purQ.
L-Glutamate <=> D-Glutamate (R00260, EC 5.1.1.3). Catalysed by glutamate racemase: murI (ACMUJL_02480).
2-Oxoglutarate <=> L-Glutamate. 2 L-Glutamate + NADP+ <=> L-Glutamine + 2-Oxoglutarate + NADPH + H+ (R00114, EC 1.4.1.13). Catalysed by glutamate synthase (NADPH) large chain: gltB.
L-Glutamate <=> (S)-1-Pyrroline-5-carboxylate. (S)-1-Pyrroline-5-carboxylate + NAD+ + 2 H2O <=> L-Glutamate + NADH + H+ (R00707, EC 1.2.1.88). Catalysed by RHH-type transcriptional regulator, proline utilization regulon repressor / proline dehydrogenase / delta 1-pyrroline-5-carboxylate dehydrogenase: putA.
L-erythro-4-Hydroxyglutamate <=> L-1-Pyrroline-3-hydroxy-5-carboxylate. L-1-Pyrroline-3-hydroxy-5-carboxylate + NAD+ + 2 H2O <=> L-erythro-4-Hydroxyglutamate + NADH + H+ (R04444, EC 1.2.1.88). Catalysed by RHH-type transcriptional regulator, proline utilization regulon repressor / proline dehydrogenase / delta 1-pyrroline-5-carboxylate dehydrogenase: putA.
L-erythro-4-Hydroxyglutamate <=> L-1-Pyrroline-3-hydroxy-5-carboxylate. L-1-Pyrroline-3-hydroxy-5-carboxylate + NADP+ + 2 H2O <=> L-erythro-4-Hydroxyglutamate + NADPH + H+ (R04445, EC 1.2.1.88). Catalysed by RHH-type transcriptional regulator, proline utilization regulon repressor / proline dehydrogenase / delta 1-pyrroline-5-carboxylate dehydrogenase: putA.
L-erythro-4-Hydroxyglutamate <=> L-4-Hydroxyglutamate semialdehyde. L-erythro-4-Hydroxyglutamate + NADH + H+ <=> L-4-Hydroxyglutamate semialdehyde + NAD+ + H2O (R05051, EC 1.2.1.88). Catalysed by RHH-type transcriptional regulator, proline utilization regulon repressor / proline dehydrogenase / delta 1-pyrroline-5-carboxylate dehydrogenase: putA.
Glyoxylate <=> Glycolate. Glycolate + Acceptor <=> Glyoxylate + Reduced acceptor (R00476, EC 1.1.99.14). Catalysed by glycolate dehydrogenase iron-sulfur subunit: glcF.
L-Threonine <=> L-2-Amino-3-oxobutanoic acid. L-Threonine + NAD+ <=> L-2-Amino-3-oxobutanoic acid + NADH + H+ (R01465, EC 1.1.1.103). Catalysed by threonine 3-dehydrogenase: tdh (ACMUJL_11735).
Methylphosphonate <=> alpha-D-Ribose 1-methylphosphonate 5-triphosphate. ATP + Methylphosphonate <=> alpha-D-Ribose 1-methylphosphonate 5-triphosphate + Adenine (R10185, EC 2.7.8.37). Catalysed by alpha-D-ribose 1-methylphosphonate 5-triphosphate synthase subunit PhnL: phnL (ACMUJL_15925); alpha-D-ribose 1-methylphosphonate 5-triphosphate synthase subunit PhnH: phnH (ACMUJL_15905); alpha-D-ribose 1-methylphosphonate 5-triphosphate synthase subunit PhnG: phnG (ACMUJL_15900).
alpha-D-Ribose 1-methylphosphonate 5-triphosphate <=> alpha-D-Ribose 1-methylphosphonate 5-phosphate. alpha-D-Ribose 1-methylphosphonate 5-triphosphate + H2O <=> alpha-D-Ribose 1-methylphosphonate 5-phosphate + Diphosphate (R10186, EC 3.6.1.63). Catalysed by alpha-D-ribose 1-methylphosphonate 5-triphosphate diphosphatase: ACMUJL_15305.
D-Ribose 1,5-bisphosphate <=> 5-Phospho-alpha-D-ribose 1-diphosphate. D-Ribose 1,5-bisphosphate + ATP <=> 5-Phospho-alpha-D-ribose 1-diphosphate + ADP (R06836, EC 2.7.4.23). Catalysed by ribose 1,5-bisphosphokinase: phnN (ACMUJL_15930).
Pyruvate <=> Acetyl-CoA. Pyruvate + CoA + NAD+ <=> Acetyl-CoA + CO2 + NADH + H+ (R00209, EC 1.2.1.104). Catalysed by pyruvate dehydrogenase E1 component subunit alpha: pdhA (ACMUJL_02750); pyruvate dehydrogenase E1 component subunit beta: ACMUJL_02755; dihydrolipoyl dehydrogenase: lpdA; pyruvate dehydrogenase E2 component (dihydrolipoyllysine-residue acetyltransferase): ACMUJL_02760.
Sulfoacetaldehyde <=> Acetyl phosphate. Sulfoacetaldehyde + Orthophosphate <=> Acetyl phosphate + Sulfite (R05651, EC 2.3.3.15). Catalysed by sulfoacetaldehyde acetyltransferase: xsc (ACMUJL_11195).
Phosphoenolpyruvate <=> Pyruvate. Nucleoside triphosphate + Pyruvate <=> NDP + Phosphoenolpyruvate (R02320, EC 2.7.1.40). Catalysed by pyruvate kinase: pyk.
2-Oxoglutarate <=> Succinyl-CoA. 2-Oxoglutarate + CoA + NAD+ <=> Succinyl-CoA + CO2 + NADH + H+ (R08549, EC 1.2.1.105). Catalysed by dihydrolipoyl dehydrogenase: lpdA; 2-oxoglutarate dehydrogenase E2 component (dihydrolipoamide succinyltransferase): odhB.
